Cardiolipin Biosynthesis CL(18:2(9Z,12Z)/18:2(9Z,12Z)/18:2(9Z,12Z)/18:3(9Z,12Z,15Z)) (SMP0029406, PW030283)

Organism: Homo sapiens
Category: Metabolic

Summary:
Cardiolipin (CL) is an important component of the inner mitochondrial membrane where it constitutes about 20% of the total lipid composition. It is essential for the optimal function of numerous enzymes that are involved in mitochondrial energy metabolism. (Wikipedia) Cardiolipin biosynthesis occurs mainly in the mitochondria, but there also exists an alternative synthesis route for CDP-diacylglycerol that takes place in the endoplasmic reticulum. This second route may supplement this pathway. All membrane-localized enzymes are coloured dark green in the image. First, dihydroxyacetone phosphate (or glycerone phosphate) from glycolysis is used by the cytosolic enzyme glycerol-3-phosphate dehydrogenase [NAD(+)] to synthesize sn-glycerol 3-phosphate. Second, the mitochondrial outer membrane enzyme glycerol-3-phosphate acyltransferase esterifies an acyl-group to the sn-1 position of sn-glycerol 3-phosphate to form 1-acyl-sn-glycerol 3-phosphate (lysophosphatidic acid or LPA). Third, the enzyme 1-acyl-sn-glycerol-3-phosphate acyltransferase converts LPA into phosphatidic acid (PA or 1,2-diacyl-sn-glycerol 3-phosphate) by esterifying an acyl-group to the sn-2 position of the glycerol backbone. PA is then transferred to the inner mitochondrial membrane to continue cardiolipin synthesis. Fourth, magnesium-dependent phosphatidate cytidylyltransferase catalyzes the conversion of PA into CDP-diacylglycerol. Fifth, CDP-diacylglycerol--glycerol-3-phosphate 3-phosphatidyltransferase synthesizes phosphatidylglycerophosphate (PGP). Sixth, phosphatidylglycerophosphatase and protein-tyrosine phosphatase dephosphorylates PGP to form phosphatidylglycerol (PG). Last, cardiolipin synthase catalyzes the synthesis of cardiolipin by transferring a phosphatidyl group from a second CDP-diacylglycerol to PG. It requires a divalent metal cation cofactor.

Steps:
1. NADH + Dihydroxyacetone phosphate + Hydrogen Ion => NAD + Glycerol 3-phosphate; enzyme: Glycerol-3-phosphate dehydrogenase [NAD(+)], cytoplasmic (GPD1)
2. Linoleoyl-CoA + Glycerol 3-phosphate => Coenzyme A + LPA(18:2(9Z,12Z)/0:0); enzyme: Glycerol-3-phosphate acyltransferase 1, mitochondrial (GPAM)
3. Linoleoyl-CoA + LPA(18:2(9Z,12Z)/0:0) => Coenzyme A + PA(18:2(9Z,12Z)/18:2(9Z,12Z)); enzyme: 1-acyl-sn-glycerol-3-phosphate acyltransferase epsilon (AGPAT5)
4. Cytidine triphosphate + PA(18:2(9Z,12Z)/18:2(9Z,12Z)) => CDP-DG(18:2(9Z,12Z)/18:2(9Z,12Z)) + Pyrophosphate; enzyme: Phosphatidate cytidylyltransferase 2 (CDS2); EC 2.7.7.41
5. CDP-DG(18:2(9Z,12Z)/18:2(9Z,12Z)) + Glycerol 3-phosphate => Cytidine monophosphate + PGP(18:2(9Z,12Z)/18:2(9Z,12Z)); enzyme: CDP-diacylglycerol--glycerol-3-phosphate 3-phosphatidyltransferase, mitochondrial (PGS1); EC 2.7.8.5
6. Water + PGP(18:2(9Z,12Z)/18:2(9Z,12Z)) => Phosphate + PG(18:2(9Z,12Z)/18:2(9Z,12Z)); enzyme: Phosphatidylglycerophosphatase and protein-tyrosine phosphatase 1 (PTPMT1)
7. CDP-DG(18:2(9Z,12Z)/18:3(9Z,12Z,15Z)) + PG(18:2(9Z,12Z)/18:2(9Z,12Z)) => Cytidine monophosphate + CL(18:2(9Z,12Z)/18:2(9Z,12Z)/18:2(9Z,12Z)/18:3(9Z,12Z,15Z)); enzyme: Cardiolipin synthase (CRLS1)

Linked pathways:
Glycolysis via Dihydroxyacetone phosphate

Proteins:
Phosphatidate cytidylyltransferase 2 (CDS2, O95674); Cardiolipin synthase (CRLS1, Q9UJA2); CDP-diacylglycerol--glycerol-3-phosphate 3-phosphatidyltransferase, mitochondrial (PGS1, Q32NB8); Glycerol-3-phosphate acyltransferase 1, mitochondrial (GPAM, Q9HCL2); Glycerol-3-phosphate dehydrogenase [NAD(+)], cytoplasmic (GPD1, P21695); Phosphatidylglycerophosphatase and protein-tyrosine phosphatase 1 (PTPMT1, Q8WUK0); 1-acyl-sn-glycerol-3-phosphate acyltransferase epsilon (AGPAT5, Q9NUQ2)

Metabolites:
CDP-DG(18:2(9Z,12Z)/18:2(9Z,12Z)); CDP-DG(18:2(9Z,12Z)/18:3(9Z,12Z,15Z)); CL(18:2(9Z,12Z)/18:2(9Z,12Z)/18:2(9Z,12Z)/18:3(9Z,12Z,15Z)); Coenzyme A; Cytidine monophosphate; Cytidine triphosphate; Dihydroxyacetone phosphate; Glycerol 3-phosphate; Hydrogen Ion; LPA(18:2(9Z,12Z)/0:0); Linoleoyl-CoA; NAD; NADH; PA(18:2(9Z,12Z)/18:2(9Z,12Z)); PG(18:2(9Z,12Z)/18:2(9Z,12Z)); PGP(18:2(9Z,12Z)/18:2(9Z,12Z)); Phosphate; Pyrophosphate; Water

References:
PMID 16678169, PMID 21173190, PMID 22409430, PMID 18238778, PMID 16460752, PMID 24549054, PMID 7772607, PMID 14702039, PMID 17974005